A KEGG organism pathway
Organism: Solanum pennellii (Eukaryotes > Plants > Eudicots > Nightshade family) (part 1 of 2)
Projected from a reference pathway through KEGG orthologs, so not all of it need apply to this organism.

Reaction sequence 1
(1) CO2 + D-Ribulose 1,5-bisphosphate <=> 3-Phospho-D-glycerate. D-Ribulose 1,5-bisphosphate + CO2 + H2O <=> 2 3-Phospho-D-glycerate (R00024, EC 4.1.1.39). Catalysed by ribulose-bisphosphate carboxylase large chain: rbcL (34925886); ribulose-bisphosphate carboxylase small chain: 107010325, 107010326, 107010327, 107011350, 107014224, 107025405.
(2) 3-Phospho-D-glycerate <=> 3-Phospho-D-glyceroyl phosphate. ATP + 3-Phospho-D-glycerate <=> ADP + 3-Phospho-D-glyceroyl phosphate (R01512, EC 2.7.2.3). Catalysed by phosphoglycerate kinase: 107025333, 107025334, 107031747.
(3) 3-Phospho-D-glyceroyl phosphate <=> D-Glyceraldehyde 3-phosphate. D-Glyceraldehyde 3-phosphate + Orthophosphate + NAD+ <=> 3-Phospho-D-glyceroyl phosphate + NADH + H+ (R01061, EC 1.2.1.12). Catalysed by glyceraldehyde 3-phosphate dehydrogenase (phosphorylating): 107002617, 107014621, 107018802, 107019178, 107020444, 107021480, 107023301. Alternatively: D-Glyceraldehyde 3-phosphate + Orthophosphate + NADP+ <=> 3-Phospho-D-glyceroyl phosphate + NADPH + H+ (R01063, EC 1.2.1.13). Catalysed by glyceraldehyde-3-phosphate dehydrogenase (NADP+) (phosphorylating): 107007123, 107011213, 107017598, 107017638.
(4) D-Glyceraldehyde 3-phosphate <=> Glycerone phosphate (R01015, EC 5.3.1.1). Catalysed by triosephosphate isomerase (TIM): 107002393, 107007743, 107017928, 107021278.
(5) D-Glyceraldehyde 3-phosphate + Glycerone phosphate <=> D-Fructose 1,6-bisphosphate. D-Fructose 1,6-bisphosphate <=> Glycerone phosphate + D-Glyceraldehyde 3-phosphate (R01068, EC 4.1.2.13). Catalysed by fructose-bisphosphate aldolase, class I: 107001184, 107002377, 107010809, 107011094, 107020378, 107025910, 107031254.
(6) D-Fructose 1,6-bisphosphate <=> D-Fructose 6-phosphate. D-Fructose 1,6-bisphosphate + H2O <=> D-Fructose 6-phosphate + Orthophosphate (R00762, EC 3.1.3.11). Catalysed by fructose-1,6-bisphosphatase I: 107002346, 107007544, 107017915, 107027028, 107031241.
(7) D-Fructose 6-phosphate + D-Glyceraldehyde 3-phosphate <=> D-Erythrose 4-phosphate + D-Xylulose 5-phosphate (R01067, EC 2.2.1.1). Catalysed by transketolase: 107002155, 107020409.
(8) D-Erythrose 4-phosphate + Glycerone phosphate <=> Sedoheptulose 1,7-bisphosphate. Sedoheptulose 1,7-bisphosphate <=> Glycerone phosphate + D-Erythrose 4-phosphate (R01829, EC 4.1.2.13). Catalysed by fructose-bisphosphate aldolase, class I: 107001184, 107002377, 107010809, 107011094, 107020378, 107025910, 107031254.
(9) From the product of step 7: D-Erythrose 4-phosphate + D-Fructose 6-phosphate <=> Sedoheptulose 7-phosphate + D-Glyceraldehyde 3-phosphate. Sedoheptulose 7-phosphate + D-Glyceraldehyde 3-phosphate <=> D-Erythrose 4-phosphate + D-Fructose 6-phosphate (R08575, EC 2.2.1.2). Catalysed by transaldolase: 107004732, 107028986.
(10) From the product of step 8: Sedoheptulose 1,7-bisphosphate <=> Sedoheptulose 7-phosphate. Sedoheptulose 1,7-bisphosphate + H2O <=> Sedoheptulose 7-phosphate + Orthophosphate (R01845, EC 3.1.3.37). Catalysed by sedoheptulose-bisphosphatase: 107020395.
(11) Sedoheptulose 7-phosphate + D-Glyceraldehyde 3-phosphate <=> D-Ribose 5-phosphate + D-Xylulose 5-phosphate (R01641, EC 2.2.1.1). Catalysed by transketolase: 107002155, 107020409.
(12) D-Ribose 5-phosphate <=> D-Ribulose 5-phosphate (R01056, EC 5.3.1.6). Catalysed by ribose 5-phosphate isomerase A: 107003909, 107008844, 107016709, 107020917.
(13) From the product of step 11: D-Xylulose 5-phosphate <=> D-Ribulose 5-phosphate. D-Ribulose 5-phosphate <=> D-Xylulose 5-phosphate (R01529, EC 5.1.3.1). Catalysed by ribulose-phosphate 3-epimerase: 107014260, 107018572.
(14) D-Ribulose 5-phosphate <=> D-Ribulose 1,5-bisphosphate. ATP + D-Ribulose 5-phosphate <=> ADP + D-Ribulose 1,5-bisphosphate (R01523, EC 2.7.1.19). Catalysed by phosphoribulokinase: 107028386.

Reaction sequence 2
(1) beta-D-Glucose 6-phosphate <=> D-Glucono-1,5-lactone 6-phosphate. beta-D-Glucose 6-phosphate + NADP+ <=> D-Glucono-1,5-lactone 6-phosphate + NADPH + H+ (R02736, EC 1.1.1.363, 1.1.1.49). Catalysed by glucose-6-phosphate 1-dehydrogenase: 107011708, 107020595, 107025712, 107025976. Alternatively: beta-D-Glucose 6-phosphate + NAD+ <=> D-Glucono-1,5-lactone 6-phosphate + NADH + H+ (R10907, EC 1.1.1.363). Catalysed by glucose-6-phosphate 1-dehydrogenase: 107011708, 107020595, 107025712, 107025976.
(2) D-Glucono-1,5-lactone 6-phosphate <=> 6-Phospho-D-gluconate. D-Glucono-1,5-lactone 6-phosphate + H2O <=> 6-Phospho-D-gluconate (R02035, EC 3.1.1.31). Catalysed by 6-phosphogluconolactonase: 107013128, 107015332, 107020576, 107023076, 107026241.
(3) 6-Phospho-D-gluconate <=> D-Ribulose 5-phosphate. 6-Phospho-D-gluconate + NADP+ <=> D-Ribulose 5-phosphate + CO2 + NADPH + H+ (R01528, EC 1.1.1.44). Catalysed by 6-phosphogluconate dehydrogenase: 107007274, 107018396, 107020560. Alternatively: 6-Phospho-D-gluconate + NAD+ <=> D-Ribulose 5-phosphate + CO2 + NADH + H+ (R10221, EC 1.1.1.343). Catalysed by 6-phosphogluconate dehydrogenase: 107007274, 107018396, 107020560.
(4) D-Ribulose 5-phosphate <=> D-Xylulose 5-phosphate. Reaction R01529 (107014260, 107018572), as in step 13 of reaction sequence 1.
(5) From the product of step 3: D-Ribulose 5-phosphate <=> D-Ribose 5-phosphate. Reaction R01056 (107003909, 107008844, 107016709, 107020917), as in step 12 of reaction sequence 1.
(6) D-Ribose 5-phosphate + D-Xylulose 5-phosphate <=> Sedoheptulose 7-phosphate + D-Glyceraldehyde 3-phosphate. Reaction R01641 (107002155, 107020409), as in step 11 of reaction sequence 1.
(7) Sedoheptulose 7-phosphate + D-Glyceraldehyde 3-phosphate <=> D-Erythrose 4-phosphate + D-Fructose 6-phosphate. Reaction R08575 (107004732, 107028986), as in step 9 of reaction sequence 1.
(8) D-Erythrose 4-phosphate + D-Xylulose 5-phosphate <=> D-Fructose 6-phosphate + D-Glyceraldehyde 3-phosphate. Reaction R01067 (107002155, 107020409), as in step 7 of reaction sequence 1.
(9) D-Fructose 6-phosphate <=> alpha-D-Glucose 6-phosphate. alpha-D-Glucose 6-phosphate <=> D-Fructose 6-phosphate (R13199, EC 5.3.1.9). Catalysed by glucose-6-phosphate isomerase: 107007136.
(10) alpha-D-Glucose 6-phosphate <=> beta-D-Glucose 6-phosphate (R02739, EC 5.1.3.15, 5.3.1.9). Catalysed by glucose-6-phosphate 1-epimerase: 107007926, 107008938, 107011330, 107026328, 107028741, 107032365; glucose-6-phosphate isomerase: 107007136.

Reaction sequence 3
(1) Phosphoenolpyruvate <=> Oxaloacetate. Orthophosphate + Oxaloacetate <=> H2O + Phosphoenolpyruvate + CO2 (R00345, EC 4.1.1.31). Catalysed by phosphoenolpyruvate carboxylase: 107002302, 107007110, 107018204, 107024206, 107025804.
(2) Oxaloacetate <=> L-Aspartate. L-Aspartate + 2-Oxoglutarate <=> Oxaloacetate + L-Glutamate (R00355, EC 2.6.1.1). Catalysed by aspartate aminotransferase, cytoplasmic: 107026600, 107028388; aspartate aminotransferase, mitochondrial: 107001911, 107026389.
(3) L-Aspartate <=> Oxaloacetate. Reaction R00355 (107026600, 107028388, 107001911, 107026389), as in step 2 of reaction sequence 3.
(4) Oxaloacetate <=> (S)-Malate. (S)-Malate + NAD+ <=> Oxaloacetate + NADH + H+ (R00342, EC 1.1.1.37). Catalysed by malate dehydrogenase: 107015478, 107031106; malate dehydrogenase: 107001458, 107005541, 107012039, 107014182, 107025677, 107031532.
(5) (S)-Malate <=> Pyruvate. (S)-Malate + NAD+ <=> Pyruvate + CO2 + NADH + H+ (R00214, EC 1.1.1.39). Catalysed by malate dehydrogenase (decarboxylating): 107008018, 107028553.
(6) Pyruvate <=> L-Alanine. L-Alanine + 2-Oxoglutarate <=> Pyruvate + L-Glutamate (R00258, EC 2.6.1.2). Catalysed by alanine transaminase: 107014569, 107014570, 107021515; glutamate--glyoxylate aminotransferase: 107020278, 107028658.
(7) L-Alanine <=> Pyruvate. Reaction R00258 (107014569, 107014570, 107021515, 107020278, 107028658), as in step 6 of reaction sequence 3.
(8) Pyruvate <=> Phosphoenolpyruvate. ATP + Pyruvate + Orthophosphate <=> AMP + Phosphoenolpyruvate + Diphosphate (R00206, EC 2.7.9.1). Catalysed by pyruvate, orthophosphate dikinase: 107005486.

Reaction sequence 4
(1) Phosphoenolpyruvate <=> Oxaloacetate. Reaction R00345 (107002302, 107007110, 107018204, 107024206, 107025804), as in step 1 of reaction sequence 3.
(2) Oxaloacetate <=> (S)-Malate. (S)-Malate + NADP+ <=> Oxaloacetate + NADPH + H+ (R00343, EC 1.1.1.82). Catalysed by malate dehydrogenase (NADP+): 107004667, 107015062.
(3) (S)-Malate <=> Pyruvate + CO2. (S)-Malate + NADP+ <=> Pyruvate + CO2 + NADPH + H+ (R00216, EC 1.1.1.40). Catalysed by malate dehydrogenase (oxaloacetate-decarboxylating)(NADP+): 107006688, 107007160, 107012898, 107020297, 107028744.
(4) Pyruvate <=> Phosphoenolpyruvate. Reaction R00206 (107005486), as in step 8 of reaction sequence 3.

Reaction sequence 5
(1) Nitrate <=> Nitrite. Nitrite + NAD+ + H2O <=> Nitrate + NADH + H+ (R00794, EC 1.7.1.1, 1.7.1.2). Catalysed by nitrate reductase (NAD(P)H): 107004448. Alternatively: Nitrite + NADP+ + H2O <=> Nitrate + NADPH + H+ (R00796, EC 1.7.1.2, 1.7.1.3). Catalysed by nitrate reductase (NAD(P)H): 107004448.
(2) Nitrite <=> Ammonia. Ammonia + 2 H2O + 6 Oxidized ferredoxin <=> Nitrite + 6 Reduced ferredoxin + 6 H+ (R00790, EC 1.7.7.1). Catalysed by ferredoxin-nitrite reductase: 107003008, 107032698.

Further reactions
* Acetyl-CoA <=> Malonyl-CoA. ATP + Acetyl-CoA + HCO3- <=> ADP + Orthophosphate + Malonyl-CoA (R00742, EC 6.4.1.2). Catalysed by acetyl-CoA carboxylase, biotin carboxylase subunit: 107007097; acetyl-CoA carboxylase carboxyl transferase subunit alpha: 107004153, 107031151; acetyl-CoA carboxylase carboxyl transferase subunit beta: accD (34925940); acetyl-CoA carboxylase biotin carboxyl carrier protein: 107020347, 107021008; acetyl-CoA carboxylase / biotin carboxylase 1: 107006004.
* 3-Hydroxypropionyl-CoA <=> Propenoyl-CoA. 3-Hydroxypropionyl-CoA <=> Propenoyl-CoA + H2O (R03045, EC 4.2.1.17). Catalysed by enoyl-CoA hydratase: 107008002.
* Succinate <=> Fumarate. Quinone + Succinate <=> Hydroquinone + Fumarate (R02164, EC 1.3.5.1). Catalysed by succinate dehydrogenase (ubiquinone) flavoprotein subunit: 107011073; succinate dehydrogenase (ubiquinone) iron-sulfur subunit: 107011638, 107017398, 107017406; succinate dehydrogenase (ubiquinone) cytochrome b560 subunit: sdh3 (34926000); succinate dehydrogenase (ubiquinone) subunit 4: sdh4 (34925978).
* Fumarate <=> (S)-Malate. (S)-Malate <=> Fumarate + H2O (R01082, EC 4.2.1.2). Catalysed by fumarate hydratase, class II: 107031642.
* Succinate semialdehyde <=> 4-Hydroxybutanoic acid. 4-Hydroxybutanoic acid + NADP+ <=> Succinate semialdehyde + H+ + NADPH (R09281, EC 1.1.1.-). Catalysed by glyoxylate/succinic semialdehyde reductase: 107015104, 107031282.
* Crotonoyl-CoA <=> (S)-3-Hydroxybutanoyl-CoA. (S)-3-Hydroxybutanoyl-CoA <=> Crotonoyl-CoA + H2O (R03026, EC 4.2.1.17). Catalysed by enoyl-CoA hydratase: 107008002.
* Acetoacetyl-CoA <=> Acetyl-CoA. 2 Acetyl-CoA <=> CoA + Acetoacetyl-CoA (R00238, EC 2.3.1.9). Catalysed by acetyl-CoA C-acetyltransferase: 107015736, 107020929, 107026360.
* 2-Oxoglutarate <=> Isocitrate. Isocitrate + NADP+ <=> 2-Oxoglutarate + CO2 + NADPH + H+ (R00267, EC 1.1.1.42). Catalysed by isocitrate dehydrogenase: 107004420, 107007760, 107011997.
* Isocitrate <=> cis-Aconitate. Isocitrate <=> cis-Aconitate + H2O (R01900, EC 4.2.1.3). Catalysed by aconitate hydratase: 107007130, 107025786.
* cis-Aconitate <=> Citrate. Citrate <=> cis-Aconitate + H2O (R01325, EC 4.2.1.3). Catalysed by aconitate hydratase: 107007130, 107025786.
* Citrate <=> Acetyl-CoA. ATP + Citrate + CoA <=> ADP + Orthophosphate + Acetyl-CoA + Oxaloacetate (R00352, EC 2.3.3.8). Catalysed by ATP citrate (pro-S)-lyase: 107007372, 107007996, 107008135, 107018342, 107020794.
* Oxaloacetate + Acetyl-CoA <=> Citrate. Citrate + CoA <=> Acetyl-CoA + H2O + Oxaloacetate (R00351, EC 2.3.3.1). Catalysed by citrate synthase: 107007656, 107008212, 107024591.
* Isocitrate <=> Oxalosuccinate. Isocitrate + NADP+ <=> Oxalosuccinate + NADPH + H+ (R01899, EC 1.1.1.42). Catalysed by isocitrate dehydrogenase: 107004420, 107007760, 107011997.
* Oxalosuccinate <=> 2-Oxoglutarate. Oxalosuccinate <=> 2-Oxoglutarate + CO2 (R00268, EC 1.1.1.42). Catalysed by isocitrate dehydrogenase: 107004420, 107007760, 107011997.
* 2-Oxoglutarate <=> L-Glutamate. L-Glutamate + NADP+ + H2O <=> 2-Oxoglutarate + Ammonia + NADPH + H+ (R00248, EC 1.4.1.3, 1.4.1.4). Catalysed by glutamate dehydrogenase (NAD(P)+): 107002763, 107012673, 107018873, 107022620; glutamate dehydrogenase (NADP+): 107007809.
* Delta1-Piperideine-2-carboxylate <=> L-Pipecolate. L-Pipecolate + NADP+ <=> Delta1-Piperideine-2-carboxylate + NADPH + H+ (R02203, EC 1.5.1.1). Catalysed by 1-piperideine-2-carboxylate/1-pyrroline-2-carboxylate reductase [NAD(P)H]: 107021100.
* 2-Oxoadipate <=> (R)-2-Hydroxyglutarate. 2-Oxoadipate + Oxygen <=> (R)-2-Hydroxyglutarate + CO2 (R13011, EC 1.13.11.93). Catalysed by 2-oxoadipate dioxygenase/decarboxylase: 107019827.
* Glycine <=> L-Serine. 5,10-Methylenetetrahydrofolate + Glycine + H2O <=> Tetrahydrofolate + L-Serine (R00945, EC 2.1.2.1). Catalysed by glycine hydroxymethyltransferase: 107007366, 107007701, 107007833, 107010969, 107020327, 107028019.
* L-Serine <=> Hydroxypyruvate. L-Serine + Glyoxylate <=> Hydroxypyruvate + Glycine (R00588, EC 2.6.1.45). Catalysed by alanine-glyoxylate transaminase / serine-glyoxylate transaminase / serine-pyruvate transaminase: 107007093.
* Hydroxypyruvate <=> D-Glycerate. D-Glycerate + NAD+ <=> Hydroxypyruvate + NADH + H+ (R01388, EC 1.1.1.29, 1.1.1.81). Catalysed by glycerate dehydrogenase: 107004123; glyoxylate/hydroxypyruvate reductase: 107009771, 107027947.
* 2-Phospho-D-glycerate <=> Phosphoenolpyruvate. 2-Phospho-D-glycerate <=> Phosphoenolpyruvate + H2O (R00658, EC 4.2.1.11). Catalysed by enolase 1/2/3: 107002586, 107015429, 107021128, 107031310.
* 5-Carboxy-2-pentenoyl-CoA <=> (3S)-3-Hydroxyadipyl-CoA. 5-Carboxy-2-pentenoyl-CoA + H2O <=> (3S)-3-Hydroxyadipyl-CoA (R06942, EC 4.2.1.17). Catalysed by enoyl-CoA hydratase: 107008002.
* (3S)-3-Hydroxyadipyl-CoA <=> 3-Oxoadipyl-CoA. (3S)-3-Hydroxyadipyl-CoA + NAD+ <=> 3-Oxoadipyl-CoA + NADH + H+ (R06941, EC 1.1.1.157). Catalysed by 3-hydroxybutyryl-CoA dehydrogenase: 107023965.
* Acetate <=> Acetyl-CoA. ATP + Acetate + CoA <=> AMP + Diphosphate + Acetyl-CoA (R00235, EC 6.2.1.1). Catalysed by acetyl-CoA synthetase: 107011100, 107024319; acetate/butyrate---CoA ligase: 107005763, 107006622.
* Formate + Tetrahydrofolate <=> 10-Formyltetrahydrofolate. Tetrahydrofolate + Formate + ATP <=> ADP + Orthophosphate + 10-Formyltetrahydrofolate (R00943, EC 6.3.4.3). Catalysed by formate--tetrahydrofolate ligase: 107002786.
* 10-Formyltetrahydrofolate <=> 5,10-Methenyltetrahydrofolate. 5,10-Methenyltetrahydrofolate + H2O <=> 10-Formyltetrahydrofolate + H+ (R01655, EC 3.5.4.9). Catalysed by methylenetetrahydrofolate dehydrogenase (NADP+) / methenyltetrahydrofolate cyclohydrolase: 107002352, 107008442, 107028837.
* 5,10-Methenyltetrahydrofolate <=> 5,10-Methylenetetrahydrofolate. 5,10-Methylenetetrahydrofolate + NADP+ <=> 5,10-Methenyltetrahydrofolate + NADPH (R01220, EC 1.5.1.5). Catalysed by methylenetetrahydrofolate dehydrogenase (NADP+) / methenyltetrahydrofolate cyclohydrolase: 107002352, 107008442, 107028837.
* 5,10-Methylenetetrahydrofolate <=> 5-Methyltetrahydrofolate. 5-Methyltetrahydrofolate + NAD+ <=> 5,10-Methylenetetrahydrofolate + NADH + H+ (R07168, EC 1.5.1.54). Catalysed by methylenetetrahydrofolate reductase (NADH): 107004630, 107020953.
* (2R)-3-Sulfolactate <=> 3-Sulfopyruvate. (2R)-3-Sulfolactate + NAD+ <=> 3-Sulfopyruvate + NADH + H+ (R07136, EC 1.1.1.37). Catalysed by malate dehydrogenase: 107015478, 107031106; malate dehydrogenase: 107001458, 107005541, 107012039, 107014182, 107025677, 107031532.
* L-Aspartate <=> 4-Phospho-L-aspartate. ATP + L-Aspartate <=> ADP + 4-Phospho-L-aspartate (R00480, EC 2.7.2.4). Catalysed by aspartate kinase: 107003598; bifunctional aspartokinase / homoserine dehydrogenase 1: 107004589, 107023089.
* 4-Phospho-L-aspartate <=> L-Aspartate 4-semialdehyde. L-Aspartate 4-semialdehyde + Orthophosphate + NADP+ <=> 4-Phospho-L-aspartate + NADPH + H+ (R02291, EC 1.2.1.11). Catalysed by aspartate-semialdehyde dehydrogenase: 107003617.
* 3-Oxopropanoate <=> Acetyl-CoA. 3-Oxopropanoate + CoA + NAD+ <=> Acetyl-CoA + CO2 + NADH + H+ (R00705, EC 1.2.1.18, 1.2.1.27). Catalysed by malonate-semialdehyde dehydrogenase (acetylating) / methylmalonate-semialdehyde dehydrogenase: 107008451.
* 3-Oxopropanoate <=> Acetyl-CoA. 3-Oxopropanoate + CoA + NADP+ <=> Acetyl-CoA + CO2 + NADPH + H+ (R00706, EC 1.2.1.18). Catalysed by malonate-semialdehyde dehydrogenase (acetylating) / methylmalonate-semialdehyde dehydrogenase: 107008451.
* D-Fructose 6-phosphate <=> D-Fructose 1,6-bisphosphate. ATP + D-Fructose 6-phosphate <=> ADP + D-Fructose 1,6-bisphosphate (R00756, EC 2.7.1.11). Catalysed by 6-phosphofructokinase 1: 107003204, 107007106, 107014614, 107015665, 107017008, 107018224, 107024204, 107027909.
* Oxaloacetate <=> Phosphoenolpyruvate. ATP + Oxaloacetate <=> ADP + Phosphoenolpyruvate + CO2 (R00341, EC 4.1.1.49). Catalysed by phosphoenolpyruvate carboxykinase (ATP): 107006562, 107006719, 107017757, 107018256.
* Sulfate <=> Adenylyl sulfate. ATP + Sulfate <=> Diphosphate + Adenylyl sulfate (R00529, EC 2.7.7.4). Catalysed by 3'-phosphoadenosine 5'-phosphosulfate synthase: 107014437, 107014438, 107031359.
* Adenylyl sulfate <=> 3'-Phosphoadenylyl sulfate. ATP + Adenylyl sulfate <=> ADP + 3'-Phosphoadenylyl sulfate (R00509, EC 2.7.1.25). Catalysed by adenylylsulfate kinase: 107008970, 107010419, 107032209; 3'-phosphoadenosine 5'-phosphosulfate synthase: 107014437, 107014438, 107031359.
* Sulfite <=> Hydrogen sulfide. Hydrogen sulfide + 6 Oxidized ferredoxin + 3 H2O <=> Sulfite + 6 Reduced ferredoxin + 6 H+ (R00859, EC 1.8.7.1). Catalysed by sulfite reductase (ferredoxin): 107004509.
* Acetaldehyde <=> Acetate. Acetaldehyde + NAD+ + H2O <=> Acetate + NADH + H+ (R00710, EC 1.2.1.3). Catalysed by aldehyde dehydrogenase (NAD+): 107007514, 107008134, 107008790, 107011414, 107011716, 107014538, 107018675, 107023702, 107028772; aldehyde dehydrogenase family 7 member A1: 107014931.
* Glycolate <=> Glyoxylate. Glycolate + NADP+ <=> Glyoxylate + NADPH + H+ (R00465, EC 1.1.1.79). Catalysed by glyoxylate/hydroxypyruvate reductase: 107009771, 107027947; glyoxylate/succinic semialdehyde reductase: 107015104, 107031282.
* Glycolate <=> Glyoxylate. Glycolate + Oxygen <=> Glyoxylate + Hydrogen peroxide (R00475, EC 1.1.3.15). Catalysed by (S)-2-hydroxy-acid oxidase: 107002311, 107012903, 107012987, 107014843, 107025828, 107029033.
* Glycolate <=> Glyoxylate. Glycolate + NAD+ <=> Glyoxylate + NADH + H+ (R00717, EC 1.1.1.29). Catalysed by glycerate dehydrogenase: 107004123.
* 3-Hydroxypropanoate <=> 3-Oxopropanoate. 3-Hydroxypropanoate + NAD+ <=> 3-Oxopropanoate + NADH + H+ (R01608, EC 1.1.1.59). Catalysed by 3-hydroxyisobutyrate/3-hydroxypropionate dehydrogenase: 107009454.
* Succinate <=> Succinyl-CoA. ITP + Succinate + CoA <=> IDP + Orthophosphate + Succinyl-CoA (R00727, EC 6.2.1.4). Catalysed by succinyl-CoA synthetase alpha subunit: 107008301, 107011837; succinyl-CoA synthetase beta subunit: 107023519.
* Fumarate + Acetoacetate <=> 4-Fumarylacetoacetate. Acetoacetate + Fumarate <=> 4-Fumarylacetoacetate + H2O (R01364, EC 3.7.1.2). Catalysed by fumarylacetoacetase: 107004951, 107015694.
* (S)-Malate <=> Glyoxylate. (S)-Malate + CoA <=> Acetyl-CoA + H2O + Glyoxylate (R00472, EC 2.3.3.9). Catalysed by malate synthase: 107014498, 107015269, 107015270.
* Pyruvate <=> Phosphoenolpyruvate. ATP + Pyruvate <=> ADP + Phosphoenolpyruvate (R00200, EC 2.7.1.40). Catalysed by pyruvate kinase: 107002489, 107004573, 107008234, 107008384, 107014535, 107017677, 107023138, 107026752, 107029266, 107031147.
* Pyruvate <=> Acetyl-CoA. Pyruvate + CoA + NAD+ <=> Acetyl-CoA + CO2 + NADH + H+ (R00209, EC 1.2.1.104). Catalysed by pyruvate dehydrogenase E1 component subunit alpha: 107007273, 107007280, 107018164, 107020505; pyruvate dehydrogenase E1 component subunit beta: 107014376, 107018007, 107018805, 107023500, 107028544; dihydrolipoyl dehydrogenase: 107002080, 107007335, 107020311, 107020411; pyruvate dehydrogenase E2 component (dihydrolipoyllysine-residue acetyltransferase): 107004652, 107004750, 107020534, 107026245.
* (S)-3-Hydroxybutanoyl-CoA <=> Acetoacetyl-CoA. (S)-3-Hydroxybutanoyl-CoA + NADP+ <=> Acetoacetyl-CoA + NADPH + H+ (R01976, EC 1.1.1.157). Catalysed by 3-hydroxybutyryl-CoA dehydrogenase: 107023965.
* L-Glutamate <=> L-Glutamine. 2 L-Glutamate + 2 Oxidized ferredoxin <=> L-Glutamine + 2-Oxoglutarate + 2 Reduced ferredoxin + 2 H+ (R00021, EC 1.4.7.1). Catalysed by glutamate synthase (ferredoxin): 107013679.
* L-Glutamate <=> L-Glutamine. 2 L-Glutamate + NAD+ <=> L-Glutamine + 2-Oxoglutarate + NADH + H+ (R00093, EC 1.4.1.14). Catalysed by glutamate synthase (NADH): 107013700.
* L-Glutamate <=> 2-Oxoglutarate. L-Glutamate + NAD+ + H2O <=> 2-Oxoglutarate + Ammonia + NADH + H+ (R00243, EC 1.4.1.3). Catalysed by glutamate dehydrogenase (NAD(P)+): 107002763, 107012673, 107018873, 107022620.
* 2-Oxoglutarate <=> Succinyl-CoA. 2-Oxoglutarate + CoA + NAD+ <=> Succinyl-CoA + CO2 + NADH + H+ (R08549, EC 1.2.1.105). Catalysed by 2-oxoglutarate dehydrogenase E1 component: 107017794, 107020287; dihydrolipoyl dehydrogenase: 107002080, 107007335, 107020311, 107020411; 2-oxoglutarate dehydrogenase E2 component (dihydrolipoamide succinyltransferase): 107007148, 107026421.
* L-Glutamate <=> 4-Aminobutanoate. L-Glutamate <=> 4-Aminobutanoate + CO2 (R00261, EC 4.1.1.15). Catalysed by glutamate decarboxylase: 107004419, 107010055, 107015375, 107016348, 107019098.

The pathway described above: Microbial metabolism in diverse environments - Solanum pennellii
KEGG pathway spen01120
Class: Pathway map
